One subsystem of AGORA2 Bacillus thuringiensis serovar huazhongensis BGSC 4BD1, a genome-scale metabolic model of Bacillus thuringiensis serovar huazhongensis BGSC 4BD1, version 2.01: 21 reactions and 18 genes.

1. Carbamoyl-Phosphate Synthase (Glutamine-Hydrolysing), EC 6.3.5.5
   2 ATP + L-glutamine + H2O + Bicarbonate -> 2 ADP + Carbamoyl phosphate + L-glutamate + 2 H+ + phosphate  (cytosol)
   Genes: 527030.3.5256_4.peg or 527030.3.5257_1.peg
   Rhea 18636; KEGG R00575; MetaNetX MNXR96485

2. aspartate carbamoyltransferase, EC 2.1.3.2
   L-aspartate + Carbamoyl phosphate -> N-Carbamoyl-L-aspartate + H+ + phosphate  (cytosol)
   Genes: 527030.3.5254_5.peg
   Rhea 20016; KEGG R01397; MetaNetX MNXR96080

3. Dihydroorotase, EC 3.5.2.3
   (S)-dihydroorotate + H2O <-> N-Carbamoyl-L-aspartate + H+  (cytosol)
   Genes: 527030.3.5255_6.peg
   Rhea 24299; KEGG R01993; MetaNetX MNXR97428

4. CTP Synthase (Glutamine), EC 6.3.4.2
   ATP + L-glutamine + H2O + UTP -> ADP + CTP + L-glutamate + 2 H+ + phosphate  (cytosol)
   Genes: 527030.3.625_19.peg
   Rhea 26429; KEGG R00573; MetaNetX MNXR96945

5. Orotidine-5-phosphate pyrophosphate phosphoribosyltransferase, EC 2.4.2.10
   Orotate + 5-Phospho-alpha-D-ribose 1-diphosphate -> Orotidine 5-phosphate + Diphosphate  (cytosol)
   Genes: 527030.3.5261_13.peg
   MetaNetX MNXR69599

6. Orotidine-5-Phosphate Decarboxylase, EC 4.1.1.23
   H+ + Orotidine 5-phosphate -> CO2 + UMP  (cytosol)
   Genes: 527030.3.5260_14.peg
   Rhea 11599; KEGG R00965; MetaNetX MNXR102190

7. Uridine Kinase (ATP:Uridine), EC 2.7.1.213, 2.7.1.48
   ATP + Uridine -> ADP + H+ + UMP  (cytosol)
   Genes: BTHUR0011_RS21055 or (BTHUR0011_RS13620 or BTHUR0011_RS14360 or BTHUR0011_RS13980)
   KEGG R00964; MetaNetX MNXR105162

8. cytidine kinase (dCTP:Cytidine), EC 2.7.1.48
   Cytidine + dCTP -> CMP + dCDP + H+  (cytosol)
   Genes: BTHUR0011_RS21055
   MetaNetX MNXR73903

9. cytidine kinase (dUTP:Cytidine), EC 2.7.1.48
   Cytidine + dUTP -> CMP + dUDP + H+  (cytosol)
   Genes: BTHUR0011_RS21055
   MetaNetX MNXR73904

10. cytidine kinase (dATP:Cytidine), EC 2.7.1.48
   Cytidine + dATP -> CMP + dADP + H+  (cytosol)
   Genes: BTHUR0011_RS21055
   MetaNetX MNXR59265

11. cytidine kinase (dGTP:Cytidine), EC 2.7.1.48
   Cytidine + dGTP -> CMP + dGDP + H+  (cytosol)
   Genes: BTHUR0011_RS21055
   MetaNetX MNXR73843

12. cytidine kinase (dTTP:Cytidine), EC 2.7.1.48
   Cytidine + dTTP -> CMP + dTDP + H+  (cytosol)
   Genes: BTHUR0011_RS21055
   MetaNetX MNXR73844

13. uridine kinase (GTP:Uridine), EC 2.7.1.48
   GTP + Uridine -> GDP + H+ + UMP  (cytosol)
   Genes: BTHUR0011_RS21055 or (BTHUR0011_RS13620 or BTHUR0011_RS13980 or BTHUR0011_RS14360)
   KEGG R00968; MetaNetX MNXR105163

14. uridine kinase (ITP:Uridine), EC 2.7.1.48
   ITP(3-) + Uridine -> H+ + IDP(3-) + UMP  (cytosol)
   Genes: BTHUR0011_RS21055 or (BTHUR0011_RS14360 or BTHUR0011_RS13980 or BTHUR0011_RS13620)
   KEGG R00970; MetaNetX MNXR105164

15. uridine kinase (UTP:Uridine), EC 2.7.1.48
   Uridine + UTP -> H+ + UDP + UMP  (cytosol)
   Genes: BTHUR0011_RS21055
   MetaNetX MNXR73712

16. uridine kinase (dCTP:Uridine), EC 2.7.1.48
   dCTP + Uridine -> dCDP + H+ + UMP  (cytosol)
   Genes: BTHUR0011_RS21055
   MetaNetX MNXR73895

17. uridine kinase (dUTP:Uridine), EC 2.7.1.48
   dUTP + Uridine -> dUDP + H+ + UMP  (cytosol)
   Genes: BTHUR0011_RS21055
   MetaNetX MNXR73896

18. uridine kinase (dATP:Uridine), EC 2.7.1.48
   dATP + Uridine -> dADP + H+ + UMP  (cytosol)
   Genes: BTHUR0011_RS21055
   MetaNetX MNXR59266

19. uridine kinase (dGTP:Uridine), EC 2.7.1.48
   dGTP + Uridine -> dGDP + H+ + UMP  (cytosol)
   Genes: BTHUR0011_RS21055
   MetaNetX MNXR73814

20. uridine kinase (dTTP:Uridine), EC 2.7.1.48
   dTTP + Uridine -> dTDP + H+ + UMP  (cytosol)
   Genes: BTHUR0011_RS21055
   MetaNetX MNXR73845

21. yUMP synthetase, EC 4.2.1.70
   alpha-D-Ribose 5-phosphate + uracil <-> H2O + Pseudouridine 5-phosphate  (cytosol)
   Genes: (BTHUR0011_RS18590 and (BTHUR0011_RS00680 or BTHUR0011_RS02105 or BTHUR0011_RS22365)) or unknown genes and BTHUR0011_RS22670 and BTHUR0011_RS06885 and BTHUR0011_RS18180)
   MetaNetX MNXR70083

Subsystem: Pyrimidine synthesis